One subsystem of AGORA2 Escherichia coli O104 H4 str 11 02030, a genome-scale metabolic model of Escherichia coli O104 H4 str 11 02030, version 2.01: 6 reactions and 15 genes.

1. Retinol Dehydrogenase (All-Trans), EC 1.1.1.1, 1.1.1.105
   NAD+ + All-trans-Retinol <=> H+ + NADH + All-trans-Retinal  (cytosol)
   Genes: BAE56_RS28805 or BAE56_RS10280 or BAE56_RS13090 or BAE56_RS18030 or WP_000061766.1 or WP_001386983.1 or BAE56_RS19935 or BAE56_RS24895 or BAE56_RS15445 or WP_000737352.1

2. Retinal Dehydrogenase, EC 1.2.1.36
   H2O + NAD+ + All-trans-Retinal => 2 H+ + NADH + all-trans-retinoate  (cytosol)
   Genes: BAE56_RS24015 or WP_000138619.1

3. Retinol Isomerase (11-Cis), EC 5.2.1.7
   All-trans-Retinol <=> 11-cis-retinol  (cytosol)
   Genes: WP_001216325.1

4. Long-Chain-Alcohol O-Fatty-Acyltransferase, EC 2.3.1.75, 2.3.1.76, 2.3.1.135
   Palmitoyl-CoA (n-C16:0CoA) + 11-cis-retinol <=> 11-Cis-Retinyl-Palmitate + CoA  (cytosol)
   Genes: BAE56_RS02955 or WP_000086722.1

5. Acyl-CoA:retinol O-acyltransferase
   Acyl coenzyme A + All-trans-Retinol <=> Retinyl Ester + CoA + H+  (cytosol)
   Genes: WP_000086722.1 or BAE56_RS02955

6. retinal:NAD+ oxidoreductase
   9-cis-Retinal + H2O + NAD+ <=> 9-cis-retinoate + 2 H+ + NADH  (cytosol)
   Genes: WP_000138619.1 or BAE56_RS24015

Genes: BAE56_RS02955, WP_000086722.1, BAE56_RS24015, WP_000138619.1, BAE56_RS28805, BAE56_RS10280, BAE56_RS13090, BAE56_RS18030, WP_000061766.1, WP_001386983.1, BAE56_RS19935, BAE56_RS24895, BAE56_RS15445, WP_000737352.1, WP_001216325.1

Subsystem: Vitamin A metabolism